# Pertussis - Cupriavidus sp. KK10
KEGG pathway cuk05133
Organism: Cupriavidus sp. KK10 (Prokaryotes > Bacteria > Betaproteobacteria > Cupriavidus)
The steps and any description are KEGG's general ones. This genome's genes are matched to them by orthology.
Class: Human Diseases > Infectious disease: bacterial

## Genes
KB879_18325: response regulator transcription factor [K07690]
KB879_25375: HlyD family efflux transporter periplasmic adaptor subunit [K11003]
KB879_25365: peptidase domain-containing ABC transporter [K11004]
KB879_22790: TolC family protein [K12340]
KB879_26550: TolC family outer membrane protein [K12340]
KB879_33935: TolC family outer membrane protein [K12340]
KB879_35550: TolC family outer membrane protein [K12340]
